1261637.0 (lanl/friendlyNets): Purine metabolism
Organism: Anaerostipes sp. 992a
59 reactions and 50 genes.
The model file names no subsystems; reactions are grouped by the subsystem or pathway that their identifiers have in BiGG, VMH, KEGG or MetaCyc, so a group may be only a fragment of its pathway.

1. XTP pyrophosphohydrolase, EC 3.6.1.-, 3.6.1.19, 3.6.1.66
   XTP + H2O -> XMP + PPi + 2 H+  (cytosol)
   Genes: WP_075669082.1

2. Xanthosine-5'-phosphate:L-glutamine amido-ligase (AMP-forming), EC 6.3.5.2
   H2O + ATP + L-Glutamine + XMP -> PPi + AMP + L-Glutamate + 3 H+ + GMP  (cytosol)
   Genes: WP_075669313.1 or WP_075669313.1

3. Guanosine 5'-monophosphate phosphohydrolase, EC 3.1.3.5
   GMP + H2O -> Guanosine + Phosphate  (cytosol)
   Genes: WP_075670605.1

4. guanosine:phosphate alpha-D-ribosyltransferase, EC 2.4.2.1, 2.4.2.15
   Phosphate + Guanosine <-> Guanine + Ribose 1-phosphate  (cytosol)
   Genes: WP_075671412.1

5. GMP:diphosphate 5-phospho-alpha-D-ribosyltransferase, EC 2.4.2.22, 2.4.2.7, 2.4.2.8
   PRPP + Guanine -> PPi + H+ + GMP  (cytosol)
   Genes: WP_075672020.1

6. ATP:GMP phosphotransferase, EC 2.7.4.8
   ATP + H+ + GMP <-> ADP + GDP  (cytosol)
   Genes: WP_075669642.1

7. Deoxyguanosine:orthophosphate ribosyltransferase, EC 2.4.2.1, 2.4.2.4
   Phosphate + Deoxyguanosine <-> Guanine + deoxyribose-1-phosphate  (cytosol)
   Genes: WP_075671412.1

8. Deoxyadenosine:orthophosphate ribosyltransferase, EC 2.4.2.1
   Deoxyadenosine + Phosphate <-> Adenine + deoxyribose-1-phosphate  (cytosol)
   Genes: WP_075671412.1

9. AMP:diphosphate phospho-D-ribosyltransferase, EC 2.4.2.7, 2.4.2.8
   PRPP + Adenine -> PPi + AMP + H+  (cytosol)
   Genes: WP_075669325.1

10. Adenosine:phosphate alpha-D-ribosyltransferase, EC 2.4.2.1
   Adenosine + Phosphate <-> Adenine + Ribose 1-phosphate  (cytosol)
   Genes: WP_075671412.1

11. inosine:phosphate alpha-D-ribosyltransferase, EC 2.4.2.1, 2.4.2.15
   Inosine + Phosphate <-> Ribose 1-phosphate + HYXN  (cytosol)
   Genes: WP_075671412.1

12. IMP:diphosphate phospho-D-ribosyltransferase, EC 2.4.2.8
   PRPP + HYXN -> IMP + PPi + H+  (cytosol)
   Genes: WP_075672020.1

13. IMP:L-aspartate ligase (GDP-forming), EC 6.3.4.4
   GTP + L-Aspartate + IMP -> Phosphate + GDP + 2 H+ + Adenylosuccinate  (cytosol)
   Genes: WP_075670360.1

14. N6-(1,2-dicarboxyethyl)AMP AMP-lyase (fumarate-forming), EC 4.3.2.2
   Adenylosuccinate <-> AMP + Fumarate  (cytosol)
   Genes: WP_075669294.1 or WP_075669294.1

15. 1-(5'-Phosphoribosyl)-5-amino-4-(N-succinocarboxamide)-imidazole AMP-lyase, EC 4.3.2.2
   SAICAR <-> H+ + Fumarate + AICAR  (cytosol)
   Genes: WP_075669294.1

16. 1-(5'-Phosphoribosyl)-5-amino-4-imidazolecarboxamide:pyrophosphate phosphoribosyltransferase, EC 2.4.2.7
   AICAR + PPi + H+ <-> 5-Amino-4-imidazolecarboxyamide + PRPP  (cytosol)
   Genes: WP_075669325.1

17. 5-phosphoribosylamine:diphosphate phospho-alpha-D-ribosyltransferase (glutamate-amidating), EC 2.4.2.14
   H2O + L-Glutamine + PRPP -> 5-Phosphoribosylamine + PPi + L-Glutamate + H+  (cytosol)
   Genes: WP_075669215.1 or WP_075669293.1

18. 5-Phospho-D-ribosylamine:glycine ligase (ADP-forming), EC 6.3.4.13
   ATP + Glycine + 5-Phosphoribosylamine -> ADP + Phosphate + H+ + GAR  (cytosol)
   Genes: WP_075669832.1

19. 10-Formyltetrahydrofolate:5'-phosphoribosylglycinamide formyltransferase, EC 2.1.2.2
   10-Formyltetrahydrofolate + GAR <-> H+ + Tetrahydrofolate + N-Formyl-GAR  (cytosol)
   Genes: WP_075669431.1

20. 10-Formyltetrahydrofolate:5'-phosphoribosyl-5-amino-4-imidazolecarboxamide formyltransferase, EC 2.1.2.3
   10-Formyltetrahydrofolate + AICAR <-> Tetrahydrofolate + FAICAR  (cytosol)
   Genes: WP_075669412.1

21. IMP 1,2-hydrolase (decyclizing), EC 2.1.2.3, 3.5.4.10
   H2O + IMP <-> FAICAR  (cytosol)
   Genes: WP_075669412.1

22. 5'-Phosphoribosylformylglycinamide:L-glutamine amido-ligase (ADP-forming), EC 6.3.5.3
   H2O + ATP + L-Glutamine + N-Formyl-GAR -> ADP + Phosphate + L-Glutamate + H+ + 5'-Phosphoribosylformylglycinamidine  (cytosol)
   Genes: WP_075669522.1 and WP_075669522.1

23. 2-(Formamido)-N1-(5-phosphoribosyl)acetamidine cyclo-ligase (ADP-forming), EC 6.3.3.1
   5'-Phosphoribosylformylglycinamidine + ATP -> AIR + ADP + Phosphate + H+  (cytosol)
   Genes: WP_075669430.1

24. XMP:pyrophosphate phosphoribosyltransferase, EC 2.4.2.22, 2.4.2.8
   PRPP + XAN -> PPi + H+ + XMP  (cytosol)
   Genes: WP_075671889.1

25. Xanthosine 5'-phosphate phosphohydrolase, EC 3.1.3.5
   H2O + XMP -> Xanthosine + Phosphate  (cytosol)
   Genes: WP_075670605.1

26. Xanthosine:orthophosphate ribosyltransferase, EC 2.4.2.-, 2.4.2.1
   Phosphate + Xanthosine <-> XAN + Ribose 1-phosphate  (cytosol)
   Genes: WP_075671412.1

27. IMP:NAD+ oxidoreductase, EC 1.1.1.205
   H2O + NAD + IMP <-> NADH + H+ + XMP  (cytosol)
   Genes: WP_075669450.1

28. Inosine 5'-monophosphate phosphohydrolase, EC 3.1.3.5, 3.1.3.99
   H2O + IMP -> Phosphate + Inosine  (cytosol)
   Genes: WP_075670605.1

29. Deoxyinosine:orthophosphate ribosyltransferase, EC 2.4.2.1, 2.4.2.4
   Deoxyinosine + Phosphate <-> HYXN + deoxyribose-1-phosphate  (cytosol)
   Genes: WP_075671412.1

30. Adenosine 3',5'-phosphate 5'-nucleotidohydrolase, EC 3.1.4.17, 3.1.4.53
   cAMP + H2O <-> AMP + H+  (cytosol)
   Genes: WP_075670449.1

31. guanosine-3',5'-bis(diphosphate) 3'-diphosphohydrolase, EC 3.1.7.2
   Guanosine 3',5'-bis(diphosphate) + H2O -> PPi + GDP  (cytosol)
   Genes: WP_075670033.1 or WP_075669942.1

32. Inosine 5'-triphosphate pyrophosphohydrolase, EC 3.6.1.-, 3.6.1.19, 3.6.1.8
   ITP + H2O -> PPi + 2 H+ + IMP  (cytosol)
   Genes: WP_075669082.1

33. ATP:AMP phosphotransferase, EC 2.7.4.3
   ATP + AMP + H+ <-> 2 ADP  (cytosol)
   Genes: WP_075671190.1

34. 2'-Deoxyguanosine 5'-triphosphate:oxydized-thioredoxin 2'-oxidoreductase, EC 1.17.4.2
   GTP + trdrd -> H2O + dGTP + trdox  (cytosol)
   Genes: WP_075672188.1

35. dGTP:pyruvate 2-O-phosphotransferase, EC 2.7.1.40
   dGTP + Pyruvate <-> dGDP + Phosphoenolpyruvate + H+  (cytosol)
   Genes: WP_075669247.1 or WP_075670192.1

36. dATP:pyruvate 2-O-phosphotransferase, EC 2.7.1.40
   Pyruvate + dATP <-> Phosphoenolpyruvate + H+ + dADP  (cytosol)
   Genes: WP_075669247.1 or WP_075670192.1

37. ATP:dAMP phosphotransferase, EC 2.7.4.11, 2.7.4.3
   dAMP + ATP + H+ <-> ADP + dADP  (cytosol)
   Genes: WP_075671190.1

38. ATP:(d)GMP phosphotransferase, EC 2.7.4.12, 2.7.4.8
   ATP + H+ + dGMP <-> ADP + dGDP  (cytosol)
   Genes: WP_075669642.1

39. 2'-Deoxyguanosine 5'-triphosphate diphosphohydrolase, EC 3.6.1.-, 3.6.1.19
   H2O + dGTP -> PPi + 2 H+ + dGMP  (cytosol)
   Genes: WP_075672004.1

40. 2'-Deoxyguanosine 5'-monophosphate phosphohydrolase, EC 3.1.3.5
   dGMP + H2O -> Deoxyguanosine + Phosphate  (cytosol)
   Genes: WP_075670605.1

41. P1,P4-bis(5'-adenosyl)-tetraphosphate adenylohydrolase, EC 3.6.1.17, 3.6.1.61
   AppppA + H2O <-> ATP + AMP + H+  (cytosol)
   Genes: WP_075670114.1

42. 5-carboxyamino-1-(5-phospho-D-ribosyl)imidazole carboxymutase, EC 5.4.99.18
   5-phosphoribosyl-5-carboxyaminoimidazole <-> 5'-Phosphoribosyl-4-carboxy-5-aminoimidazole  (cytosol)
   Genes: WP_075669429.1

43. 1-(5-Phosphoribosyl)-5-amino-4-carboxyimidazole:L-aspartate ligase (ADP-forming), EC 6.3.2.6
   5'-Phosphoribosyl-4-carboxy-5-aminoimidazole + ATP + L-Aspartate -> SAICAR + ADP + Phosphate + H+  (cytosol)
   Genes: WP_242946075.1 or WP_075669292.1

44. ADPribose ribophosphohydrolase, EC 3.6.1.-, 3.6.1.13, 3.6.1.21
   ADPribose + H2O -> AMP + 2 H+ + ribose-5-phosphate  (cytosol)
   Genes: WP_075670265.1

45. ATP:sulfate adenylyltransferase, EC 2.7.7.4
   ATP + Sulfate -> PPi + APS  (cytosol)
   Genes: WP_075672097.1 or WP_075672099.1

46. GTP:pyruvate 2-O-phosphotransferase, EC 2.7.1.40
   Pyruvate + GTP -> GDP + Phosphoenolpyruvate + H+  (cytosol)
   Genes: WP_075669247.1 or WP_075670192.1

47. ATP:GTP 3'-diphosphotransferase, EC 2.7.6.5
   ATP + GTP -> Guanosine 5'-triphosphate,3'-diphosphate + AMP + 2 H+  (cytosol)
   Genes: WP_075671842.1 or WP_075669634.1 or WP_075669853.1 or WP_075669911.1 or WP_075669559.1 or WP_075670033.1 or WP_075669942.1

48. Urea amidohydrolase, EC 3.5.1.5
   H2O + 2 H+ + Urea -> CO2 + 2 NH3  (cytosol)
   Genes: (WP_075669140.1 and WP_075669139.1 and WP_075669138.1) or (WP_075669143.1 and WP_075669144.1 and WP_075669142.1 and WP_075669141.1)

49. GTP phosphohydrolase (vesicle-releasing), EC 3.6.1.15, 3.6.1.5, 3.6.5.1
   H2O + GTP -> Phosphate + GDP + H+  (cytosol)
   Genes: WP_075669468.1 or WP_075669858.1

50. 2'-Deoxyadenosine 5'-monophosphate phosphohydrolase, EC 3.1.3.5
   H2O + dAMP -> Phosphate + Deoxyadenosine  (cytosol)
   Genes: WP_075670605.1

51. Deoxyadenosine aminohydrolase, EC 3.5.4.4
   H2O + H+ + Deoxyadenosine -> NH3 + Deoxyinosine  (cytosol)
   Genes: WP_075669733.1

52. GTP diphosphohydrolase (diphosphate-forming), EC 3.6.1.19, 3.6.1.8
   H2O + GTP -> PPi + 2 H+ + GMP  (cytosol)
   Genes: WP_075672004.1

53. 2'-Deoxyguanosine 5'-diphosphate:oxidized-thioredoxin 2'-oxidoreductase, EC 1.17.4.1
   GDP + trdrd -> H2O + dGDP + trdox  (cytosol)
   Genes: WP_075669239.1 or WP_075672147.1

54. ATP diphosphohydrolase (diphosphate-forming), EC 3.6.1.8
   H2O + ATP -> PPi + AMP + 2 H+  (cytosol)
   Genes: WP_075672004.1

55. 2'-Deoxyinosine-5'-triphosphate pyrophosphohydrolase, EC 3.6.1.-, 3.6.1.19
   dITP + H2O -> dIMP + PPi + 2 H+  (cytosol)
   Genes: WP_075669082.1

56. Adenosine aminohydrolase, EC 3.5.4.4
   H2O + H+ + Adenosine -> NH3 + Inosine  (cytosol)
   Genes: WP_075669733.1

57. 2'-Deoxyadenosine 5'-triphosphate:oxydized-thioredoxin 2'-oxidoreductase, EC 1.17.4.2
   ATP + trdrd -> H2O + dATP + trdox  (cytosol)
   Genes: WP_075672188.1

58. rxn04457
   5-Hydroxy-2-oxo-4-ureido-2,5-dihydro-1H-imidazole-5-carboxylate -> (R)-Allantoin + CO2  (cytosol)

59. ATP:GDP phosphotransferase, EC 2.7.4.6
   ATP + GDP -> ADP + GTP  (cytosol)